Arnold2014_WT_Cntl_Loopless_Cyclic (HAHerrmann/FluxSamplingCol0Fum2): gluconeogenesis, glycolysis
Organism: Arabidopsis thaliana
4 reactions and 12 genes.

- Phosphoenolpyruvate + H2O, water <=> 2-Phosphoglycerate in the cytosol. Enolase (EC 4.2.1.11), encoded by 2*(ENOC or LOS2).
- 2-Phosphoglycerate <=> 3-Phosphoglycerate in the cytosol. PGA mutase (EC 5.4.2.1), encoded by AT5G04120 or AT3G50520 or iPGAM1 or iPGAM2.
- 3-Phosphoglycerate + Adenosine triphosphate <=> 3-Phospho-D-glyceroyl phosphate + Adenosine diphosphate in the cytosol. PGA kinase (EC 2.7.2.3), encoded by PGK1 or PGK.
- Orthophosphate + Glyceraldehyde 3-phosphate + Nicotinamide adenine dinucleotide <=> 3-Phospho-D-glyceroyl phosphate + Nicotinamide adenine dinucleotide - reduced in the cytosol. GAP dehydrogenase (EC 1.2.1.12), encoded by 4*(GAPC1 or GAPC2).

Genes: 2*, ENOC, LOS2, AT5G04120, AT3G50520, iPGAM1, iPGAM2, PGK1, PGK, 4*, GAPC1, GAPC2